E_coli_K12_iJO1366 (ankueken/SCC): Citric Acid Cycle
Organism: Escherichia coli str. K-12 substr. MG1655
14 reactions and 22 genes.

reaction | equation | compartment | EC | gene rule | PMID
FRD3: fumarate reductase | 2-Demethylmenaquinol 8 + Fumarate → 2-Demethylmenaquinone 8 + Succinate | cytosol | 1.3.99.1 | frdD and frdC and frdB and frdA | -
SUCOAS: succinyl-CoA synthetase (ADP-forming) | ATP + CoA + Succinate ⇌ ADP + Phosphate + Succinyl-CoA | cytosol | 6.2.1.5 | sucC and sucD | -
FUM: fumarase | Fumarate + H2O ⇌ L-Malate | cytosol | 4.2.1.2 | fumA or fumB or fumC | -
MDH: malate dehydrogenase | L-Malate + NAD+ ⇌ H+ + NADH + Oxaloacetate | cytosol | 1.1.1.37 | mdh | -
CS: citrate synthase | Acetyl-CoA + H2O + Oxaloacetate → Citrate + CoA + H+ | cytosol | 2.3.3.1, 2.3.3.16, 2.3.3.3 | gltA | -
ACONTa: aconitase (half-reaction A, Citrate hydro-lyase) | Citrate ⇌ cis-Aconitate + H2O | cytosol | 4.2.1.3 | acnB or acnA | -
ACONTb: aconitase (half-reaction B, Isocitrate hydro-lyase) | cis-Aconitate + H2O ⇌ Isocitrate | cytosol | 4.2.1.3 | acnB or acnA | -
ICDHyr: isocitrate dehydrogenase (NADP) | Isocitrate + NADP+ ⇌ 2-Oxoglutarate + CO2 + NADPH | cytosol | 1.1.1.42 | icd | -
AKGDH: 2-Oxogluterate dehydrogenase | 2-Oxoglutarate + CoA + NAD+ → CO2 + NADH + Succinyl-CoA | cytosol | 1.2.1.52, 1.2.4.2, 1.8.1.4 | lpd and sucA and sucB | -
CITL: Citrate lyase | Citrate → Acetate + Oxaloacetate | cytosol | 4.1.3.6 | (citF and citE and citD) and citX | -
MOX: malate oxidase | L-Malate + O2 ⇌ Hydrogen peroxide + Oxaloacetate | cytosol | 1.1.3.3 | - | -
MDH2: Malate dehydrogenase (ubiquinone 8 as acceptor) | L-Malate + Ubiquinone-8 → Oxaloacetate + Ubiquinol-8 | cytosol | 1.1.99.16 | mqo | -
MDH3: Malate dehydrogenase (menaquinone 8 as acceptor) | L-Malate + Menaquinone 8 → Menaquinol 8 + Oxaloacetate | cytosol | 1.1.99.16 | mqo | -
FRD2: fumarate reductase | Fumarate + Menaquinol 8 → Menaquinone 8 + Succinate | cytosol | 1.3.99.1 | frdD and frdC and frdB and frdA | -